AGORA2 Lactobacillus curvatus JCM 1096 DSM 20019: genome-scale metabolic model of Lactobacillus curvatus JCM 1096 DSM 20019 (version 2.01)
AGORA2 reconstructs the metabolism of human-associated microbes: drafts from KBase/ModelSEED refined with the DEMETER pipeline (Heinken et al. 2023, PMID 36658342).

The model has 834 reactions, 795 metabolites and 456 genes. Metabolites by compartment: cytoplasm 678, extracellular 117.
Reactions are grouped by the subsystem they have in other AGORA2 strains.

Subsystems (reactions, genes):
- Exchange/demand reaction: 128, 111
- Transport, extracellular: 125, 82
- Glycerophospholipid metabolism: 106, 14
- Cell wall biosynthesis: 69, 23
- Fatty acid synthesis: 63, 2
- Nucleotide interconversion: 41, 24
- Glycolysis/gluconeogenesis: 28, 25
- Pyrimidine synthesis: 23, 18
- Peptide metabolism: 18, 1
- Pyruvate metabolism: 16, 20
- Pentose phosphate pathway: 14, 12
- Ubiquinone and other terpenoid-quinone biosynthesis: 12, 0
- Purine synthesis: 11, 13
- Aminosugar metabolism: 10, 12
- Folate metabolism: 10, 5
- Starch and sucrose metabolism: 9, 7
- CoA synthesis: 8, 6
- Fatty acid oxidation: 7, 1
- Valine, leucine, and isoleucine metabolism: 7, 4
- NAD metabolism: 7, 5
- Vitamin B12 metabolism: 6, 0
- Fructose and mannose metabolism: 6, 6
- Galactose metabolism: 6, 4
- Thiamine metabolism: 6, 8
- Arginine and proline metabolism: 5, 4
- Methionine and cysteine metabolism: 5, 5
- Terpenoid backbone biosynthesis: 5, 3
- Phenylalanine metabolism: 5, 5
- Cholesterol metabolism: 5, 4
- Squalene and cholesterol synthesis: 5, 5
- Glycine, serine, alanine, and threonine metabolism: 5, 4
- Nucleotide salvage pathway: 4, 4
- Alanine and aspartate metabolism: 4, 4
- Respiration: 4, 7
- Pyrimidine catabolism: 4, 3
- Vitamin B2 metabolism: 4, 5
- Purine catabolism: 3, 8
- Glutathione metabolism: 3, 2
- Citric acid cycle: 3, 1
- Inositol phosphate metabolism: 3, 1
- Propanoate metabolism: 3, 5
- Glyoxylate and dicarboxylate metabolism: 3, 2
- Urea cycle: 2, 1
- Vitamin B6 metabolism: 2, 1
- Nucleotide sugar metabolism: 2, 2
- Glutamate metabolism: 2, 2
- ROS detoxification: 2, 3
- Benzoate degradation: 1, 1
- Pentose and glucuronate interconversions: 1, 1
- Tryptophan metabolism: 1, 1
- Butanoate metabolism: 1, 1
- Heme synthesis: 1, 1
- tRNA Charging: 1, 1
- Lysine metabolism: 1, 0
- Oxidative phosphorylation: 1, 1
- Lipoate metabolism: 1, 2
- Lipopolysaccharide biosynthesis: 1, 1
- Others: 1, 1
- Sulfur metabolism: 1, 2
- Tyrosine metabolism: 1, 2
- Unassigned: 1, 1
- Reactions with no subsystem: 1, 0